Serine Biosynthesis in Mycobacterium tuberculosis H37Rv
Subsystem of Mycobacterium tuberculosis H37Rv SEED model (ModelSEED/ProjectNotebooks), a genome-scale metabolic model of Mycobacterium tuberculosis H37Rv. It holds 3 reactions and 7 genes.

1. 3-Phospho-D-glycerate:NAD+ 2-oxidoreductase, EC 1.1.1.95
   NAD + 3-Phosphoglycerate <=> NADH + H+ + 3-Phosphonooxypyruvate  (cytosol)
   Genes: (peg.2998) or (peg.728)

2. 3-Phosphoserine:2-oxoglutarate aminotransferase, EC 2.6.1.52
   2-Oxoglutarate + phosphoserine <=> L-Glutamate + 3-Phosphonooxypyruvate  (cytosol)
   Genes: peg.885

3. L-O-Phosphoserine phosphohydrolase, EC 3.1.3.3
   H2O + phosphoserine => Phosphate + L-Serine + H+  (cytosol)
   Genes: (peg.2485) or (peg.3044) or (peg.3664) or (peg.505)

Genes: peg.2998, peg.728, peg.885, peg.2485, peg.3044, peg.3664, peg.505